Reactions with no subsystem in Ligilactobacillus agilis (part 1 of 2)
Subsystem of Lactobacillus agilis strain UMNLA3 (Tjmoutinho/Lactobacillus), a genome-scale metabolic model of Ligilactobacillus agilis. It holds 273 reactions and 206 genes.

1. N-Acyl-L-aspartate amidohydrolase (rxn00390_c), EC 3.5.1.15
   H2O + N-Acyl-L-aspartate ⇌ L-Aspartate + Carboxylic acid  (cytosol)
   Genes: 1601_._12_._peg_._1127

2. aminopeptidase (rxn12637_c), EC 3.4.13.18
   H2O + gly-asp-L ⇌ Glycine + L-Aspartate  (cytosol)
   Genes: 1601_._12_._peg_._1061 or 1601_._12_._peg_._1830

3. Gly-Phe aminopeptidase (rxn12846_c), EC 3.4.11.2
   H2O + Gly-Phe ⇌ Glycine + L-Phenylalanine  (cytosol)
   Genes: 1601_._12_._peg_._1061 or 1601_._12_._peg_._1830

4. aminopeptidase (rxn12641_c), EC 3.4.13.18
   H2O + L-alanylglycine ⇌ Glycine + L-Alanine  (cytosol)
   Genes: 1601_._12_._peg_._1061 or 1601_._12_._peg_._1830

5. Gly-Try aminopeptidase (rxn12847_c), EC 3.4.11.2
   H2O + Gly-Tyr ⇌ Glycine + L-Tyrosine  (cytosol)
   Genes: 1601_._12_._peg_._1061 or 1601_._12_._peg_._1830

6. aminopeptidase (rxn12646_c), EC 3.4.13.18
   H2O + Gly-Gln ⇌ Glycine + L-Glutamine  (cytosol)
   Genes: 1601_._12_._peg_._1061 or 1601_._12_._peg_._1830

7. Gly-Cys aminopeptidase (rxn12844_c), EC 3.4.11.2
   H2O + Gly-Cys ⇌ Glycine + L-Cysteine  (cytosol)
   Genes: 1601_._12_._peg_._1061 or 1601_._12_._peg_._1830

8. methionyl aminopeptidase (rxn12634_c)
   H2O + gly-glu-L ⇌ L-Glutamate + Glycine  (cytosol)
   Genes: 1601_._12_._peg_._1061 or 1601_._12_._peg_._1830

9. 10-Formyltetrahydrofolate:L-glutamate ligase (ADP-forming) (rxn01210_c), EC 6.3.2.12, 6.3.2.17
   ATP + L-Glutamate + 10-Formyltetrahydrofolate → ADP + Phosphate + H+ + 10-Formyl-THF-L-glutamate  (cytosol)
   Genes: 1601_._12_._peg_._908 and 1601_._12_._peg_._908

10. methionyl aminopeptidase (rxn12640_c)
   H2O + ala-L-glu-L ⇌ L-Glutamate + L-Alanine  (cytosol)
   Genes: 1601_._12_._peg_._1061 or 1601_._12_._peg_._1830

11. 4-Hydroxy-L-glutamate:2-oxoglutarate aminotransferase (rxn02339_c), EC 2.6.1.23
   2-Oxoglutarate + 4-Hydroxy-L-glutamate ⇌ L-Glutamate + 4-Hydroxy-2-oxoglutarate  (cytosol)
   Genes: 1601_._12_._peg_._1447 or 1601_._12_._peg_._1453 or 1601_._12_._peg_._146 or 1601_._12_._peg_._262 or 1601_._12_._peg_._635

12. ATP:L-glutamate 1-phosphotransferase (rxn00181_c), EC 2.7.2.13
   ATP + L-Glutamate + H+ ⇌ ADP + L-Glutamyl 1-phosphate  (cytosol)
   Genes: 1601_._12_._peg_._332

13. GramPositiveBiomass auto biomass (bio1)
   41.2914 ATP + 0.00793966 NAD + 0.00793966 NADP + 0.00793966 CoA + 0.00793966 FAD + 0.00793966 Pyridoxal phosphate + 0.00793966 S-Adenosyl-L-methionine + 0.261005 L-Glutamate + 0.00793966 Heme + 0.00793966 Mn2+ + 0.409331 Glycine + 0.00793966 Zn2+ + 0.267561 L-Alanine + 0.0424026 GTP + 0.323695 L-Lysine + 0.148326 L-Aspartate + 0.00793966 GSH + 0.00793966 Sulfate + 0.193398 L-Arginine + 0.0261242 CTP + 0.261005 L-Glutamine + 0.216753 L-Serine + 0.00793966 TPP + 0.00793966 Cu2+ + 0.113498 L-Methionine + 0.0282247 UTP + 0.00793966 Ca2+ + 0.0544956 L-Tryptophan + 0.176189 L-Phenylalanine + 41.257 H+ + 0.11104 L-Tyrosine + 0.056954 L-Cysteine + 0.00793966 Tetrahydrofolate + 0.00793966 Cl- + 0.34746 L-Leucine + 0.0157626 dATP + 0.00793966 Putrescine + 0.0819482 L-Histidine + 0.161028 L-Proline + 0.148326 L-Asparagine + 0.00793966 Co2+ + 0.307716 L-Valine + 0.186842 L-Threonine + 0.00793966 Calomide + 0.00793966 10-Formyltetrahydrofolate + 0.00793966 K+ + 0.00793966 Riboflavin + 0.0111131 dGTP + 0.00793966 Mg + 0.00793966 Spermidine + 0.270429 L-Isoleucine + 0.00793966 5-Methyltetrahydrofolate + 0.0111131 dCTP + 0.0157626 TTP + 0.00793966 Siroheme + 0.00180606 Bactoprenyl diphosphate + 0.00793966 Fe2+ + 0.00793966 fe3 + 0.00180606 tcam + 0.00793966 ACP + 0.00793966 2-Demethylmenaquinone 8 + 0.00793966 Menaquinone 8 + 0.00858713 phosphatidylethanolamine dioctadecanoyl + 0.00858713 Phosphatidylglycerol dioctadecanoyl + 0.00793966 Ubiquinone-8 + 0.00180606 Peptidoglycan polymer (n subunits) + 0.00180606 glycerol teichoic acid (n=45), linked, unsubstituted + 0.00180606 glycerol teichoic acid (n=45), linked, D-ala substituted + 0.00180606 glycerol teichoic acid (n=45), linked, glucose substituted + 0.00858713 Diisoheptadecanoylphosphatidylethanolamine + 0.00858713 Dianteisoheptadecanoylphosphatidylethanolamine + 0.00858713 Diisoheptadecanoylphosphatidylglycerol + 0.00858713 Dianteisoheptadecanoylphosphatidylglycerol + 0.00180606 Stearoyllipoteichoic acid (n=24), linked, unsubstituted + 0.00180606 Isoheptadecanoyllipoteichoic acid (n=24), linked, unsubstituted + 0.00180606 Anteisoheptadecanoyllipoteichoic acid (n=24), linked, unsubstituted + 0.00180606 Stearoyllipoteichoic acid (n=24), linked, glucose substituted + 0.00180606 Isoheptadecanoyllipoteichoic acid (n=24), linked, glucose substituted + 0.00180606 Anteisoheptadecanoyllipoteichoic acid (n=24), linked, glucose substituted + 0.00180606 Stearoyllipoteichoic acid (n=24), linked, N-acetyl-D-glucosamine + 0.00180606 Isoheptadecanoyllipoteichoic acid (n=24), linked, N-acetyl-D-glucosamine + 0.00180606 Anteisoheptadecanoyllipoteichoic acid (n=24), linked, N-acetyl-D-glucosamine + 0.00180606 Stearoyllipoteichoic acid (n=24), linked, D-alanine substituted + 0.00180606 Isoheptadecanoyllipoteichoic acid (n=24), linked, D-alanine substituted + 0.00180606 Anteisoheptadecanoyllipoteichoic acid (n=24), linked, D-alanine substituted + 0.00858713 Stearoylcardiolipin (B. subtilis) + 0.00858713 Isoheptadecanoylcardiolipin (B. subtilis) + 0.00858713 Anteisoheptadecanoylcardiolipin (B. subtilis) + Protein biosynthesis + DNA replication + RNA transcription → 45.354 H2O + 41.257 ADP + 41.2491 Phosphate + 0.184898 PPi + 0.00793966 Dimethylbenzimidazole + 0.00793966 Cobinamide + Biomass + 0.00793966 apo-ACP + 0.00722423 Peptidoglycan polymer (n-1 subunits)  (cytosol)

14. Peptidoglycan subunit synthesis (rxn10199_c)
   Undecaprenyl-diphospho-N-acetylmuramoyl--N-acetylglucosamine-L-ala-D-glu-meso-2-6-diaminopimeloyl-D-ala-D-ala + Peptidoglycan polymer (n-1 subunits) ⇌ Bactoprenyl diphosphate + Peptidoglycan polymer (n subunits)  (cytosol)
   Genes: 1601_._12_._peg_._1209 or 1601_._12_._peg_._1953 or 1601_._12_._peg_._2076 or 1601_._12_._peg_._639

15. Teichoic acid (unsubstituted) export (rxn10194_c), EC 3.6.3.40
   Prenol-45n teichoic acid + Peptidoglycan polymer (n-1 subunits) → H+ + Undecaprenylphosphate + glycerol teichoic acid (n=45), linked, unsubstituted  (cytosol)

16. Teichoic acid (D-alanine substituted) export (rxn10196_c), EC 3.6.3.40
   Prenol-45n teichoic acid-alanine substituted + Peptidoglycan polymer (n-1 subunits) → H+ + Undecaprenylphosphate + glycerol teichoic acid (n=45), linked, D-ala substituted  (cytosol)

17. Teichoic acid (glucose substituted) export (rxn10195_c), EC 3.6.3.40
   Prenol-45n teichoic acid-glucose substituted + Peptidoglycan polymer (n-1 subunits) → H+ + Undecaprenylphosphate + glycerol teichoic acid (n=45), linked, glucose substituted  (cytosol)

18. methionyl aminopeptidase (rxn12644_c)
   H2O + ala-L-Thr-L ⇌ L-Alanine + L-Threonine  (cytosol)
   Genes: 1601_._12_._peg_._1061 or 1601_._12_._peg_._1830

19. aminopeptidase (rxn12639_c), EC 3.4.13.18
   H2O + Ala-Gln ⇌ L-Alanine + L-Glutamine  (cytosol)
   Genes: 1601_._12_._peg_._1061 or 1601_._12_._peg_._1830

20. aminopeptidase (rxn12633_c), EC 3.4.13.18
   H2O + ala-L-asp-L ⇌ L-Alanine + L-Aspartate  (cytosol)
   Genes: 1601_._12_._peg_._1061 or 1601_._12_._peg_._1830

21. aminopeptidase (rxn12642_c), EC 3.4.13.18
   H2O + Ala-His ⇌ L-Alanine + L-Histidine  (cytosol)
   Genes: 1601_._12_._peg_._1061 or 1601_._12_._peg_._1830

22. methionyl aminopeptidase (rxn12636_c)
   H2O + H+ + met-L-ala-L ⇌ L-Alanine + L-Methionine  (cytosol)
   Genes: 1601_._12_._peg_._1061 or 1601_._12_._peg_._1830

23. aminopeptidase (rxn12635_c), EC 3.4.13.18
   H2O + Gly-Met ⇌ Glycine + L-Methionine  (cytosol)
   Genes: 1601_._12_._peg_._1061 or 1601_._12_._peg_._1830

24. Gly-Leu aminopeptidase (rxn12845_c), EC 3.4.11.2
   H2O + Gly-Leu ⇌ Glycine + L-Leucine  (cytosol)
   Genes: 1601_._12_._peg_._1061 or 1601_._12_._peg_._1830

25. Glycodeoxycholate amidohydrolase (rxn03094_c), EC 3.5.1.24
   H2O + Glycodeoxycholate ⇌ Glycine + Deoxycholate  (cytosol)
   Genes: 1601_._12_._peg_._579 or 1601_._12_._peg_._611

26. methionyl aminopeptidase (rxn12645_c)
   H2O + gly-asn-L ⇌ Glycine + L-Asparagine  (cytosol)
   Genes: 1601_._12_._peg_._1061 or 1601_._12_._peg_._1830

27. Taurodeoxycholate amidohydrolase (rxn03095_c), EC 3.5.1.24
   H2O + Taurodeoxycholate ⇌ Taurine + Deoxycholate  (cytosol)
   Genes: 1601_._12_._peg_._579 or 1601_._12_._peg_._611

28. L-Histidinol:NAD+ oxidoreductase (rxn00859_c), EC 1.1.1.23
   H2O + 2 NAD + L-Histidinol ⇌ 2 NADH + 3 H+ + L-Histidine  (cytosol)
   Genes: 1601_._12_._peg_._2086

29. thiazole phosphate synthesis (rxn09310_c)
   ATP + L-Tyrosine + L-Cysteine + 1-deoxy-D-xylulose5-phosphate → H2O + CO2 + PPi + AMP + L-Alanine + 2 H+ + 4-Methyl-5--2-phosphoethyl-thiazole + 4-Hydroxy-benzylalcohol  (cytosol)
   Genes: 1601_._12_._peg_._946

30. O-Acylcarnitine acylhydrolase (rxn06062_c), EC 3.1.1.28
   H2O + O-Acylcarnitine ⇌ Carboxylic acid + H+ + Carnitine  (cytosol)
   Genes: 1601_._12_._peg_._1639

31. Acyl-CoA hydrolase (rxn05824_c), EC 3.1.2.18, 3.1.2.19, 3.1.2.20
   H2O + Acyl-CoA ⇌ CoA + Carboxylic acid + 2 H+  (cytosol)
   Genes: 1601_._12_._peg_._291

32. rxn07056 (rxn07056_c), EC 3.5.1.1, 3.5.1.12, 3.5.1.19
   H2O + Amide ⇌ NH3 + Carboxylic acid  (cytosol)
   Genes: 1601_._12_._peg_._1956 or 1601_._12_._peg_._360

33. citrate hydroxymutase (rxn00973_c), EC 4.2.1.3
   Citrate ⇌ Isocitrate  (cytosol)
   Genes: 1601_._12_._peg_._1179

34. [Acyl-carrier-protein] acetyltransferase (rxn05457_c)
   CoA + Myristoyl-ACP ⇌ Myristoyl-CoA + ACP  (cytosol)
   Genes: 1601_._12_._peg_._2204

35. stearyl-ACP:[acyl-carrier-protein] transferase (rxn05459_c), EC 2.3.1.3
   CoA + H+ + Octodecanoyl-ACP ⇌ strcoa + ACP  (cytosol)
   Genes: 1601_._12_._peg_._2204

36. 13-methyl-tetra-decanoyl-ACP:[acyl-carrier-protein] transferase (rxn05453_c), EC 2.3.1.0
   CoA + 2 H+ + 13-methyl-tetra-decanoyl-ACP ⇌ fa3coa + ACP  (cytosol)
   Genes: 1601_._12_._peg_._2204

37. 2-methylbutanoyl-CoA:[acyl-carrier-protein] transferase (rxn05358_c), EC 2.3.1.0
   2-Methylbutyryl-CoA + ACP ⇌ CoA + H+ + 2-methylbutyryl-ACP  (cytosol)
   Genes: 1601_._12_._peg_._2204

38. 4-methyl-3-oxo-hexanoyl-ACP:malonyl-[acyl-carrier-protein] C-acyltransferase (decarboxylating) (rxn05359_c), EC 2.3.1.0
   Malonyl-acyl-carrierprotein- + 2-methylbutyryl-ACP → CO2 + ACP + 4-methyl-3-oxo-hexanoyl-ACP  (cytosol)
   Genes: (1601_._12_._peg_._2179 or 1601_._12_._peg_._2202) and 1601_._12_._peg_._2206

39. 2-methylpropionyl-CoA:[acyl-carrier-protein] transferase (rxn05408_c), EC 2.3.1.0
   Isobutyryl-CoA + ACP ⇌ CoA + H+ + isobutyryl-ACP  (cytosol)
   Genes: 1601_._12_._peg_._2204

40. 2-methylpropionyl-ACP:malonyl-[acyl-carrier-protein] C-acyltransferase (decarboxylating) (rxn05409_c), EC 2.3.1.0
   Malonyl-acyl-carrierprotein- + isobutyryl-ACP → CO2 + ACP + 4-methyl-3-oxo-pentanoyl-ACP  (cytosol)
   Genes: (1601_._12_._peg_._2179 or 1601_._12_._peg_._2202) and 1601_._12_._peg_._2206

41. 14-methyl-hexa-decanoyl-ACP:[acyl-carrier-protein] transferase (rxn05452_c), EC 2.3.1.0
   CoA + 2 H+ + 14-methyl-hexa-decanoyl-ACP ⇌ fa12coa + ACP  (cytosol)
   Genes: 1601_._12_._peg_._2204

42. anteisoheptadecanoyl-1-acylglycerol-3-phosphate O-acyltransferase (rxn10215_c), EC 2.3.1.51
   fa12coa + 1-anteisoheptadecanoyl-sn-glycerol 3-phosphate → CoA + H+ + 1,2-dianteisoheptadecanoyl-sn-glycerol 3-phosphate  (cytosol)

43. anteisoheptadecanoyl-Diacylglycerol kinase (rxn10254_c), EC 2.7.1.107
   ATP + 1,2-Dianteisoheptadecanoyl-sn-glycerol ⇌ ADP + 1,2-dianteisoheptadecanoyl-sn-glycerol 3-phosphate  (cytosol)
   Genes: 1601_._12_._peg_._1229

44. anteisoheptadecanoyl-phosphatidate cytidylyltransferase (rxn10221_c), EC 2.7.7.41
   CTP + 1,2-dianteisoheptadecanoyl-sn-glycerol 3-phosphate ⇌ PPi + H+ + CDP-1,2-dianteisoheptadecanoylglycerol  (cytosol)
   Genes: 1601_._12_._peg_._227

45. anteisoheptadecanoyl-CDPdiacylglycerol:sn-glycerol-3-phosphate 3-phosphatidyltransferase (rxn10260_c), EC 2.7.8.5
   Glycerol-3-phosphate + CDP-1,2-dianteisoheptadecanoylglycerol ⇌ CMP + Dianteisoheptadecanoylphosphatidylglycerophosphate  (cytosol)
   Genes: 1601_._12_._peg_._1628

46. anteisoheptadecanoyl-Phosphatidylglycerophosphate phosphohydrolase (rxn10266_c), EC 3.1.3.27
   H2O + Dianteisoheptadecanoylphosphatidylglycerophosphate → Phosphate + H+ + Dianteisoheptadecanoylphosphatidylglycerol  (cytosol)

47. anteisoheptadecanoyl-cardiolipin synthase (rxn10338_c)
   2 Dianteisoheptadecanoylphosphatidylglycerol → Glycerol + Anteisoheptadecanoylcardiolipin (B. subtilis)  (cytosol)

48. anteisoheptadecanoyl-CDPdiacylglycerol-serine O-phosphatidyltransferase (rxn10227_c), EC 2.7.8.8
   L-Serine + CDP-1,2-dianteisoheptadecanoylglycerol → CMP + 2 H+ + Dianteisoheptadecanoylphosphatidylserine  (cytosol)

49. anteisoheptadecanoyl-phosphatidylserine decarboxylase (rxn10233_c), EC 4.1.1.65
   2 H+ + Dianteisoheptadecanoylphosphatidylserine → CO2 + Dianteisoheptadecanoylphosphatidylethanolamine  (cytosol)

50. anteisoheptadecanoyl-glycerol-3-phosphate O-acyltransferase (rxn10206_c), EC 2.3.1.15
   Glycerol-3-phosphate + fa12coa → CoA + 1-anteisoheptadecanoyl-sn-glycerol 3-phosphate  (cytosol)

51. 12-methyl-tetra-decanoyl-ACP:[acyl-carrier-protein] transferase (rxn05451_c), EC 2.3.1.0
   CoA + 2 H+ + 12-methyl-tetra-decanoyl-ACP ⇌ fa4coa + ACP  (cytosol)
   Genes: 1601_._12_._peg_._2204

52. 12-methyl-tridecanoyl-ACP:[acyl-carrier-protein] transferase (rxn05455_c), EC 2.3.1.0
   CoA + 2 H+ + 12-methyl-tridecanoyl-ACP ⇌ fa1coa + ACP  (cytosol)
   Genes: 1601_._12_._peg_._2204

53. 15-methyl-hexa-decanoyl-ACP:[acyl-carrier-protein] transferase (rxn05454_c), EC 2.3.1.0
   CoA + 2 H+ + 15-methyl-hexa-decanoyl-ACP ⇌ fa11coa + ACP  (cytosol)
   Genes: 1601_._12_._peg_._2204

54. isoheptadecanoyl-1-acylglycerol-3-phosphate O-acyltransferase (rxn10214_c), EC 2.3.1.51
   fa11coa + 1-isoheptadecanoyl-sn-glycerol 3-phosphate → CoA + H+ + 1,2-diisoheptadecanoyl-sn-glycerol 3-phosphate  (cytosol)

55. isoheptadecanoyl-Diacylglycerol kinase (rxn10253_c), EC 2.7.1.107
   ATP + 1,2-Diisoheptadecanoyl-sn-glycerol ⇌ ADP + 1,2-diisoheptadecanoyl-sn-glycerol 3-phosphate  (cytosol)
   Genes: 1601_._12_._peg_._1229

56. isoheptadecanoyl-phosphatidate cytidylyltransferase (rxn10220_c), EC 2.7.7.41
   CTP + 1,2-diisoheptadecanoyl-sn-glycerol 3-phosphate ⇌ PPi + H+ + CDP-1,2-diisoheptadecanoylglycerol  (cytosol)
   Genes: 1601_._12_._peg_._227

57. isoheptadecanoyl-CDPdiacylglycerol:sn-glycerol-3-phosphate 3-phosphatidyltransferase (rxn10259_c), EC 2.7.8.5
   Glycerol-3-phosphate + CDP-1,2-diisoheptadecanoylglycerol ⇌ CMP + Diisoheptadecanoylphosphatidylglycerophosphate  (cytosol)
   Genes: 1601_._12_._peg_._1628

58. isoheptadecanoyl-Phosphatidylglycerophosphate phosphohydrolase (rxn10265_c), EC 3.1.3.27
   H2O + Diisoheptadecanoylphosphatidylglycerophosphate → Phosphate + H+ + Diisoheptadecanoylphosphatidylglycerol  (cytosol)

59. isoheptadecanoyl-cardiolipin synthase (rxn10337_c)
   2 Diisoheptadecanoylphosphatidylglycerol → Glycerol + Isoheptadecanoylcardiolipin (B. subtilis)  (cytosol)

60. isoheptadecanoyl-CDPdiacylglycerol-serine O-phosphatidyltransferase (rxn10226_c), EC 2.7.8.8
   L-Serine + CDP-1,2-diisoheptadecanoylglycerol → CMP + 2 H+ + Diisoheptadecanoylphosphatidylserine  (cytosol)

61. isoheptadecanoyl-phosphatidylserine decarboxylase (rxn10232_c), EC 4.1.1.65
   2 H+ + Diisoheptadecanoylphosphatidylserine → CO2 + Diisoheptadecanoylphosphatidylethanolamine  (cytosol)

62. isoheptadecanoyl-glycerol-3-phosphate O-acyltransferase (rxn10205_c), EC 2.3.1.15
   Glycerol-3-phosphate + fa11coa → CoA + 1-isoheptadecanoyl-sn-glycerol 3-phosphate  (cytosol)

63. 14-methyl-pentadecanoyl-ACP:[acyl-carrier-protein] transferase (rxn05456_c), EC 2.3.1.0
   CoA + 2 H+ + 14-methyl-pentadecanoyl-ACP ⇌ fa6coa + ACP  (cytosol)
   Genes: 1601_._12_._peg_._2204

64. 3-methylbutanoyl-CoA:[acyl-carrier-protein] transferase (rxn05383_c), EC 2.3.1.0
   Isovaleryl-CoA + ACP ⇌ CoA + H+ + isovaleryl-ACP  (cytosol)
   Genes: 1601_._12_._peg_._2204

65. 3-methylbutanoyl-ACP:malonyl-[acyl-carrier-protein] C-acyltransferase (decarboxylating) (rxn05384_c), EC 2.3.1.0
   Malonyl-acyl-carrierprotein- + isovaleryl-ACP → CO2 + ACP + 5-methyl-3-oxo-hexanoyl-ACP  (cytosol)
   Genes: (1601_._12_._peg_._2179 or 1601_._12_._peg_._2202) and 1601_._12_._peg_._2206

66. 5-methyl-3-oxo-hexanoyl-ACP:NADP+ oxidoreductase (rxn05385_c), EC 1.1.1.0
   NADPH + H+ + 5-methyl-3-oxo-hexanoyl-ACP → NADP + 5-methyl-3-hydroxy-hexanoyl-ACP  (cytosol)

67. 5-methyl-3-hydroxy-hexanoyl-ACP hydro-lyase (rxn05386_c), EC 4.2.1.0
   5-methyl-3-hydroxy-hexanoyl-ACP → H2O + 5-methyl-trans-hex-2-enoyl-ACP  (cytosol)

68. 5-methyl-trans-hex-2-enoyl-ACP:NAD+ oxidoreductase (A-specific) (rxn05439_c), EC 1.3.1.0
   NADH + H+ + 5-methyl-trans-hex-2-enoyl-ACP → NAD + 5-methyl-hexanoyl-ACP  (cytosol)
   Genes: 1601_._12_._peg_._2212

69. 5-methyl-hexanoyl-ACP:malonyl-[acyl-carrier-protein] C-acyltransferase (decarboxylating) (rxn05388_c), EC 2.3.1.0
   Malonyl-acyl-carrierprotein- + 5-methyl-hexanoyl-ACP → CO2 + ACP + 7-methyl-3-oxo-octanoyl-ACP  (cytosol)
   Genes: (1601_._12_._peg_._2179 or 1601_._12_._peg_._2202) and 1601_._12_._peg_._2206

70. 7-methyl-3-oxo-octanoyl-ACP:NADP+ oxidoreductase (rxn05389_c), EC 1.1.1.0
   NADPH + H+ + 7-methyl-3-oxo-octanoyl-ACP → NADP + 7-methyl-3-hydroxy-octanoyl-ACP  (cytosol)

71. 7-methyl-3-hydroxy-octanoyl-ACP hydro-lyase (rxn05390_c), EC 4.2.1.0
   7-methyl-3-hydroxy-octanoyl-ACP → H2O + 7-methyl-trans-oct-2-enoyl-ACP  (cytosol)

72. 7-methyl-trans-oct-2-enoyl-ACP:NAD+ oxidoreductase (A-specific) (rxn05440_c), EC 1.3.1.0
   NADH + H+ + 7-methyl-trans-oct-2-enoyl-ACP → NAD + 7-methyl-octanoyl-ACP  (cytosol)
   Genes: 1601_._12_._peg_._2212

73. 7-methyl-octanoyl-ACP:malonyl-[acyl-carrier-protein] C-acyltransferase (decarboxylating) (rxn05392_c), EC 2.3.1.0
   Malonyl-acyl-carrierprotein- + 7-methyl-octanoyl-ACP → CO2 + ACP + 9-methyl-3-oxo-decanoyl-ACP  (cytosol)
   Genes: (1601_._12_._peg_._2179 or 1601_._12_._peg_._2202) and 1601_._12_._peg_._2206

74. 9-methyl-3-oxo-decanoyl-ACP:NADP+ oxidoreductase (rxn05393_c), EC 1.1.1.0
   NADPH + H+ + 9-methyl-3-oxo-decanoyl-ACP → NADP + 9-methyl-3-hydroxy-decanoyl-ACP  (cytosol)

75. 9-methyl-3-hydroxy-decanoyl-ACP hydro-lyase (rxn05394_c), EC 4.2.1.0
   9-methyl-3-hydroxy-decanoyl-ACP → H2O + 9-methyl-trans-dec-2-enoyl-ACP  (cytosol)

76. 9-methyl-trans-dec-2-enoyl-ACP:NAD+ oxidoreductase (A-specific) (rxn05441_c), EC 1.3.1.0
   NADH + H+ + 9-methyl-trans-dec-2-enoyl-ACP → NAD + 9-methyl-decanoyl-ACP  (cytosol)
   Genes: 1601_._12_._peg_._2212

77. 9-methyl-decanoyl-ACP:malonyl-[acyl-carrier-protein] C-acyltransferase (decarboxylating) (rxn05396_c), EC 2.3.1.0
   Malonyl-acyl-carrierprotein- + 9-methyl-decanoyl-ACP → CO2 + ACP + 11-methyl-3-oxo-dodecanoyl-ACP  (cytosol)
   Genes: (1601_._12_._peg_._2179 or 1601_._12_._peg_._2202) and 1601_._12_._peg_._2206

78. 11-methyl-3-oxo-dodecanoyl-ACP:NADP+ oxidoreductase (rxn05397_c), EC 1.1.1.0
   NADPH + H+ + 11-methyl-3-oxo-dodecanoyl-ACP → NADP + 11-methyl-3-hydroxy-dodecanoyl-ACP  (cytosol)

79. 11-methyl-3-hydroxy-dodecanoyl-ACP hydro-lyase (rxn05398_c), EC 4.2.1.0
   11-methyl-3-hydroxy-dodecanoyl-ACP → H2O + 11-methyl-trans-dodec-2-enoyl-ACP  (cytosol)

80. 11-methyl-trans-dodec-2-enoyl-ACP:NAD+ oxidoreductase (A-specific) (rxn05442_c), EC 1.3.1.0
   NADH + H+ + 11-methyl-trans-dodec-2-enoyl-ACP → NAD + 11-methyl-dodecanoyl-ACP  (cytosol)
   Genes: 1601_._12_._peg_._2212

81. 11-methyl-dodecanoyl-ACP:malonyl-[acyl-carrier-protein] C-acyltransferase (decarboxylating) (rxn05400_c), EC 2.3.1.0
   Malonyl-acyl-carrierprotein- + 11-methyl-dodecanoyl-ACP → CO2 + ACP + 13-methyl-3-oxo-tetra-decanoyl-ACP  (cytosol)
   Genes: (1601_._12_._peg_._2179 or 1601_._12_._peg_._2202) and 1601_._12_._peg_._2206

82. 13-methyl-3-oxo-tetra-decanoyl-ACP:NADP+ oxidoreductase (rxn05401_c), EC 1.1.1.0
   NADPH + H+ + 13-methyl-3-oxo-tetra-decanoyl-ACP → NADP + 13-methyl-3-hydroxy-tetra-decanoyl-ACP  (cytosol)

83. 13-methyl-3-hydroxy-tetra-decanoyl-ACP hydro-lyase (rxn05402_c), EC 4.2.1.0
   13-methyl-3-hydroxy-tetra-decanoyl-ACP → H2O + 13-methyl-trans-tetra-dec-2-enoyl-ACP  (cytosol)

84. 13-methyl-trans-tetra-dec-2-enoyl-ACP:NAD+ oxidoreductase (A-specific) (rxn05443_c), EC 1.3.1.0
   NADH + H+ + 13-methyl-trans-tetra-dec-2-enoyl-ACP → NAD + 13-methyl-tetra-decanoyl-ACP  (cytosol)
   Genes: 1601_._12_._peg_._2212

85. 13-methyl-tetra-decanoyl-ACP:malonyl-[acyl-carrier-protein] C-acyltransferase (decarboxylating) (rxn05404_c), EC 2.3.1.0
   Malonyl-acyl-carrierprotein- + 13-methyl-tetra-decanoyl-ACP → CO2 + ACP + 15-methyl-3-oxo-hexa-decanoyl-ACP  (cytosol)
   Genes: (1601_._12_._peg_._2179 or 1601_._12_._peg_._2202) and 1601_._12_._peg_._2206

86. 15-methyl-3-oxo-hexa-decanoyl-ACP:NADP+ oxidoreductase (rxn05405_c), EC 1.1.1.0
   NADPH + H+ + 15-methyl-3-oxo-hexa-decanoyl-ACP → NADP + 15-methyl-3-hydroxy-hexa-decanoyl-ACP  (cytosol)

87. 15-methyl-3-hydroxy-hexa-decanoyl-ACP hydro-lyase (rxn05406_c), EC 4.2.1.0
   15-methyl-3-hydroxy-hexa-decanoyl-ACP → H2O + 15-methyl-trans-hexa-dec-2-enoyl-ACP  (cytosol)

88. 15-methyl-trans-hexa-dec-2-enoyl-ACP:NAD+ oxidoreductase (A-specific) (rxn05444_c), EC 1.3.1.0
   NADH + H+ + 15-methyl-trans-hexa-dec-2-enoyl-ACP → NAD + 15-methyl-hexa-decanoyl-ACP  (cytosol)
   Genes: 1601_._12_._peg_._2212

89. 4-methyl-3-oxo-hexanoyl-ACP:NADP+ oxidoreductase (rxn05360_c), EC 1.1.1.0
   NADPH + H+ + 4-methyl-3-oxo-hexanoyl-ACP → NADP + 4-methyl-3-hydroxy-hexanoyl-ACP  (cytosol)

90. 4-methyl-3-hydroxy-hexanoyl-ACP hydro-lyase (rxn05361_c), EC 4.2.1.0
   4-methyl-3-hydroxy-hexanoyl-ACP → H2O + 4-methyl-trans-hex-2-enoyl-ACP  (cytosol)

91. 4-methyl-trans-hex-2-enoyl-ACP:NAD+ oxidoreductase (A-specific) (rxn05433_c), EC 1.3.1.0
   NADH + H+ + 4-methyl-trans-hex-2-enoyl-ACP → NAD + 4-methyl-hexanoyl-ACP  (cytosol)
   Genes: 1601_._12_._peg_._2212

92. 4-methyl-hexanoyl-ACP:malonyl-[acyl-carrier-protein] C-acyltransferase (decarboxylating) (rxn05363_c), EC 2.3.1.0
   Malonyl-acyl-carrierprotein- + 4-methyl-hexanoyl-ACP → CO2 + ACP + 6-methyl-3-oxo-octanoyl-ACP  (cytosol)
   Genes: (1601_._12_._peg_._2179 or 1601_._12_._peg_._2202) and 1601_._12_._peg_._2206

93. 6-methyl-3-oxo-octanoyl-ACP:NADP+ oxidoreductase (rxn05364_c), EC 1.1.1.0
   NADPH + H+ + 6-methyl-3-oxo-octanoyl-ACP → NADP + 6-methyl-3-hydroxy-octanoyl-ACP  (cytosol)

94. 6-methyl-3-hydroxy-octanoyl-ACP hydro-lyase (rxn05365_c), EC 4.2.1.0
   6-methyl-3-hydroxy-octanoyl-ACP → H2O + 6-methyl-trans-oct-2-enoyl-ACP  (cytosol)

95. 6-methyl-trans-oct-2-enoyl-ACP:NAD+ oxidoreductase (A-specific) (rxn05434_c), EC 1.3.1.0
   NADH + H+ + 6-methyl-trans-oct-2-enoyl-ACP → NAD + 6-methyl-octanoyl-ACP  (cytosol)
   Genes: 1601_._12_._peg_._2212

96. 6-methyl-octanoyl-ACP:malonyl-[acyl-carrier-protein] C-acyltransferase (decarboxylating) (rxn05367_c), EC 2.3.1.0
   Malonyl-acyl-carrierprotein- + 6-methyl-octanoyl-ACP → CO2 + ACP + 8-methyl-3-oxo-decanoyl-ACP  (cytosol)
   Genes: (1601_._12_._peg_._2179 or 1601_._12_._peg_._2202) and 1601_._12_._peg_._2206

97. 8-methyl-3-oxo-decanoyl-ACP:NADP+ oxidoreductase (rxn05368_c), EC 1.1.1.0
   NADPH + H+ + 8-methyl-3-oxo-decanoyl-ACP → NADP + 8-methyl-3-hydroxy-decanoyl-ACP  (cytosol)

98. 8-methyl-3-hydroxy-decanoyl-ACP hydro-lyase (rxn05369_c), EC 4.2.1.0
   8-methyl-3-hydroxy-decanoyl-ACP → H2O + 8-methyl-trans-dec-2-enoyl-ACP  (cytosol)

99. 8-methyl-trans-dec-2-enoyl-ACP:NAD+ oxidoreductase (A-specific) (rxn05435_c), EC 1.3.1.0
   NADH + H+ + 8-methyl-trans-dec-2-enoyl-ACP → NAD + 8-methyl-decanoyl-ACP  (cytosol)
   Genes: 1601_._12_._peg_._2212

100. 8-methyl-decanoyl-ACP:malonyl-[acyl-carrier-protein] C-acyltransferase (decarboxylating) (rxn05371_c), EC 2.3.1.0
   Malonyl-acyl-carrierprotein- + 8-methyl-decanoyl-ACP → CO2 + ACP + 10-methyl-3-oxo-dodecanoyl-ACP  (cytosol)
   Genes: (1601_._12_._peg_._2179 or 1601_._12_._peg_._2202) and 1601_._12_._peg_._2206

101. 10-methyl-3-oxo-dodecanoyl-ACP:NADP+ oxidoreductase (rxn05372_c), EC 1.1.1.0
   NADPH + H+ + 10-methyl-3-oxo-dodecanoyl-ACP → NADP + 10-methyl-3-hydroxy-dodecanoyl-ACP  (cytosol)

102. 10-methyl-3-hydroxy-dodecanoyl-ACP hydro-lyase (rxn05373_c), EC 4.2.1.0
   10-methyl-3-hydroxy-dodecanoyl-ACP → H2O + 10-methyl-trans-dodec-2-enoyl-ACP  (cytosol)

103. 10-methyl-trans-dodec-2-enoyl-ACP:NAD+ oxidoreductase (A-specific) (rxn05436_c), EC 1.3.1.0
   NADH + H+ + 10-methyl-trans-dodec-2-enoyl-ACP → NAD + 10-methyl-dodecanoyl-ACP  (cytosol)
   Genes: 1601_._12_._peg_._2212

104. 10-methyl-dodecanoyl-ACP:malonyl-[acyl-carrier-protein] C-acyltransferase (decarboxylating) (rxn05375_c), EC 2.3.1.0
   Malonyl-acyl-carrierprotein- + 10-methyl-dodecanoyl-ACP → CO2 + ACP + 12-methyl-3-oxo-tetra-decanoyl-ACP  (cytosol)
   Genes: (1601_._12_._peg_._2179 or 1601_._12_._peg_._2202) and 1601_._12_._peg_._2206

105. 12-methyl-3-oxo-tetra-decanoyl-ACP:NADP+ oxidoreductase (rxn05376_c), EC 1.1.1.0
   NADPH + H+ + 12-methyl-3-oxo-tetra-decanoyl-ACP → NADP + 12-methyl-3-hydroxy-tetra-decanoyl-ACP  (cytosol)

106. 12-methyl-3-hydroxy-tetra-decanoyl-ACP hydro-lyase (rxn05377_c), EC 4.2.1.0
   12-methyl-3-hydroxy-tetra-decanoyl-ACP → H2O + 12-methyl-trans-tetra-dec-2-enoyl-ACP  (cytosol)

107. 12-methyl-trans-tetra-dec-2-enoyl-ACP:NAD+ oxidoreductase (A-specific) (rxn05437_c), EC 1.3.1.0
   NADH + H+ + 12-methyl-trans-tetra-dec-2-enoyl-ACP → NAD + 12-methyl-tetra-decanoyl-ACP  (cytosol)
   Genes: 1601_._12_._peg_._2212

108. 12-methyl-tetra-decanoyl-ACP:malonyl-[acyl-carrier-protein] C-acyltransferase (decarboxylating) (rxn05379_c), EC 2.3.1.0
   Malonyl-acyl-carrierprotein- + 12-methyl-tetra-decanoyl-ACP → CO2 + ACP + 14-methyl-3-oxo-hexa-decanoyl-ACP  (cytosol)
   Genes: (1601_._12_._peg_._2179 or 1601_._12_._peg_._2202) and 1601_._12_._peg_._2206

109. 14-methyl-3-oxo-hexa-decanoyl-ACP:NADP+ oxidoreductase (rxn05380_c), EC 1.1.1.0
   NADPH + H+ + 14-methyl-3-oxo-hexa-decanoyl-ACP → NADP + 14-methyl-3-hydroxy-hexa-decanoyl-ACP  (cytosol)

110. 14-methyl-3-hydroxy-hexa-decanoyl-ACP hydro-lyase (rxn05381_c), EC 4.2.1.0
   14-methyl-3-hydroxy-hexa-decanoyl-ACP → H2O + 14-methyl-trans-hexa-dec-2-enoyl-ACP  (cytosol)

111. 14-methyl-trans-hexa-dec-2-enoyl-ACP:NAD+ oxidoreductase (A-specific) (rxn05438_c), EC 1.3.1.0
   NADH + H+ + 14-methyl-trans-hexa-dec-2-enoyl-ACP → NAD + 14-methyl-hexa-decanoyl-ACP  (cytosol)
   Genes: 1601_._12_._peg_._2212

112. DNA replication (rxn13783_c)
   → DNA replication  (cytosol)
   Genes: (1601_._12_._peg_._1154 or 1601_._12_._peg_._1752) and 1601_._12_._peg_._1153 and 1601_._12_._peg_._1157 and 1601_._12_._peg_._1158 and 1601_._12_._peg_._1160 and 1601_._12_._peg_._1269 and 1601_._12_._peg_._1278 and 1601_._12_._peg_._1279 and 1601_._12_._peg_._1289 and 1601_._12_._peg_._1307 and 1601_._12_._peg_._1308 and 1601_._12_._peg_._1385 and 1601_._12_._peg_._1391 and 1601_._12_._peg_._1772 and 1601_._12_._peg_._1807 and 1601_._12_._peg_._577 and 1601_._12_._peg_._662 and 1601_._12_._peg_._824 and 1601_._12_._peg_._839

113. O-Succinylbenzoyl-CoA 1,4-dihydroxy-2-naphthoate-lyase (rxn02898_c), EC 4.1.3.36
   Succinylbenzoyl-CoA → CoA + 1-4-Dihydroxy-2-naphthoate  (cytosol)
   Genes: 1601_._12_._peg_._593

114. ATP:D-ribose-5-phosphate 1-phosphotransferase (rxn00771_c), EC 2.7.1.18
   ATP + H+ + ribose-5-phosphate ⇌ ADP + Ribose 1,5-bisphosphate  (cytosol)
   Genes: 1601_._12_._peg_._67

115. rxn03463 (rxn03463_c), EC 2.4.99.8
   CMP-N-acetylneuraminate + GT1a ⇌ CMP + H+ + GQ1  (cytosol)
   Genes: 1601_._12_._peg_._1837

116. Lactose galactohydrolase (rxn00816_c), EC 3.2.1.108, 3.2.1.23
   H2O + LACT ⇌ D-Glucose + Galactose  (cytosol)
   Genes: 1601_._12_._peg_._1928 or 1601_._12_._peg_._1928

117. Maltodextrin glucosidase (maltopentaose) (rxn08934_c)
   H2O + Maltopentaose ⇌ D-Glucose + Maltotetraose  (cytosol)
   Genes: 1601_._12_._peg_._486

118. Maltodextrin glucosidase (maltohexaose) (rxn08935_c)
   H2O + Maltohexaose ⇌ D-Glucose + Maltopentaose  (cytosol)
   Genes: 1601_._12_._peg_._486

119. Maltodextrin glucosidase (maltotetraose) (rxn08933_c)
   H2O + Maltotetraose ⇌ D-Glucose + Amylotriose  (cytosol)
   Genes: 1601_._12_._peg_._486

120. D-glucose aldose-ketose-isomerase (rxn00223_c), EC 5.3.1.5
   D-Glucose ⇌ D-Fructose  (cytosol)
   Genes: 1601_._12_._peg_._730

121. ATP:D-fructose 6-phosphotransferase (rxn00547_c), EC 2.7.1.1, 2.7.1.4
   ATP + D-Fructose ⇌ ADP + H+ + D-fructose-6-phosphate  (cytosol)
   Genes: 1601_._12_._peg_._1183

122. ITP:D-fructose-6-phosphate 1-phosphotransferase (rxn00557_c), EC 2.7.1.11
   ITP + D-fructose-6-phosphate ⇌ H+ + IDP + D-fructose-1,6-bisphosphate  (cytosol)
   Genes: 1601_._12_._peg_._1016 or 1601_._12_._peg_._97

123. UTP:D-fructose-6-phosphate 1-phosphotransferase (rxn00556_c), EC 2.7.1.11
   UTP + D-fructose-6-phosphate ⇌ UDP + H+ + D-fructose-1,6-bisphosphate  (cytosol)
   Genes: 1601_._12_._peg_._1016 or 1601_._12_._peg_._97

124. ADP:D-fructose-6-phosphate 1-phosphotransferase (rxn04043_c), EC 2.7.1.146
   ADP + D-fructose-6-phosphate ⇌ AMP + 2 H+ + D-fructose-1,6-bisphosphate  (cytosol)
   Genes: 1601_._12_._peg_._1711 or 1601_._12_._peg_._389

125. CTP:D-fructose-6-phosphate 1-phosphotransferase (rxn00554_c), EC 2.7.1.11
   CTP + D-fructose-6-phosphate ⇌ H+ + CDP + D-fructose-1,6-bisphosphate  (cytosol)
   Genes: 1601_._12_._peg_._1016 or 1601_._12_._peg_._97

126. D-Mannitol-1-phosphate:NAD+ 5-oxidoreductase (rxn00546_c), EC 1.1.1.17
   NAD + D-mannitol-1-phosphate ⇌ NADH + H+ + D-fructose-6-phosphate  (cytosol)
   Genes: 1601_._12_._peg_._1498 or 1601_._12_._peg_._1498

127. D-mannose-6-phosphate aldose-ketose-isomerase (rxn00559_c), EC 5.3.1.8
   D-mannose-6-phosphate ⇌ D-fructose-6-phosphate  (cytosol)
   Genes: 1601_._12_._peg_._62

128. D-glucose-6-phosphate aldose-ketose-isomerase (rxn00558_c), EC 5.3.1.9
   D-glucose-6-phosphate ⇌ D-fructose-6-phosphate  (cytosol)
   Genes: 1601_._12_._peg_._730

129. beta-D-fructose-2,6-bisphosphate 2-phosphohydrolase (rxn00550_c), EC 3.1.3.46
   H2O + D-Fructose 2,6-bisphosphate ⇌ Phosphate + 2 H+ + D-fructose-6-phosphate  (cytosol)
   Genes: 1601_._12_._peg_._290

130. Maltodextrin glucosidase (maltoheptaose) (rxn08936_c)
   H2O + Maltoheptaose ⇌ D-Glucose + Maltohexaose  (cytosol)
   Genes: 1601_._12_._peg_._486

131. Gal-beta1->3GalNAc-beta1->4Gal-beta1->4Glc-beta1->1'Cer galactohydrolase (rxn03462_c), EC 3.2.1.23
   H2O + GA1 ⇌ Galactose + GA2  (cytosol)
   Genes: 1601_._12_._peg_._1928

132. ATP:nucleoside-phosphate phosphotransferase (rxn05814_c), EC 2.7.4.4
   ATP + Nucleoside phosphate ⇌ ADP + NDP  (cytosol)
   Genes: 1601_._12_._peg_._821

133. myristoyl-lipoteichoic acid synthesis (n=24), unlinked, D-alanine substituted (rxn10317_c)
   24 ATP + 24 D-Alanine + Myristoyllipoteichoic acid (n=24), linked, unsubstituted → 24 PPi + 24 AMP + 50 H+ + Myristoyllipoteichoic acid (n=24), linked, D-alanine substituted  (cytosol)
   Genes: 1601_._12_._peg_._1619

134. diacylglycerol kinase (n-C14:1) (rxn08296_c), EC 2.7.1.107
   ATP + 1,2-Diacyl-sn-glycerol ditetradec-7-enoyl ⇌ ADP + 1,2-ditetradec-7-enoyl-sn-glycerol 3-phosphate  (cytosol)
   Genes: 1601_._12_._peg_._1229

135. CDP-diacylglycerol synthetase (n-C14:1) (rxn08308_c), EC 2.7.7.41
   CTP + 1,2-ditetradec-7-enoyl-sn-glycerol 3-phosphate ⇌ PPi + H+ + CDP-1,2-ditetradec-7-enoylglycerol  (cytosol)
   Genes: 1601_._12_._peg_._227

136. Phosphatidylglycerol synthase (n-C14:1) (rxn09110_c), EC 2.7.8.5
   Glycerol-3-phosphate + CDP-1,2-ditetradec-7-enoylglycerol ⇌ CMP + Phosphatidylglycerophosphate ditetradec-7-enoyl  (cytosol)
   Genes: 1601_._12_._peg_._1628

137. O3-acetyl-L-serine:thiosulfate 2-amino-2-carboxyethyltransferase (reducing, L-cysteine-forming) (rxn05733_c), EC 2.5.1.47, 2.5.1.49
   H2S2O3 + O-Acetyl-L-serine + trdrd → Acetate + H+ + Sulfite + L-Cysteine + trdox  (cytosol)
   Genes: 1601_._12_._peg_._749

138. NADH dehydrogenase (menaquinone-8 & 0 protons) (rxn08971_c), EC 1.6.5.3
   NADH + H+ + Menaquinone 8 → NAD + Menaquinol 8  (cytosol)
   Genes: 1601_._12_._peg_._1187 or 1601_._12_._peg_._1587 or 1601_._12_._peg_._585